Glycolysis/gluconeogenesis in Campylobacter jejuni subsp jejuni 110 21
Subsystem of AGORA2 Campylobacter jejuni subsp jejuni 110 21, a genome-scale metabolic model of Campylobacter jejuni subsp jejuni 110 21, version 2.01. It holds 20 reactions and 21 genes.

1. alcohol dehydrogenase (ethanol) (ALCD2x), EC 1.1.1.1, 1.1.1.71
   Ethanol + NAD+ <=> Acetaldehyde + H+ + NADH  (cytosol)
   Genes: (CJE3_RS05950 or WP_002858305.1) or (CJE3_RS05950 or WP_002858305.1)

2. Aldehyde Dehydrogenase (Acetaldehyde, NAD) (ALDD2x), EC 1.2.1.3, 1.2.1.5
   Acetaldehyde + H2O + NAD+ => Acetate + 2 H+ + NADH  (cytosol)
   Genes: WP_002823713.1

3. Acetyl Coenzyme A Synthetase (ACS), EC 6.2.1.1
   Acetate + ATP + CoA => Acetyl-CoA + AMP + Diphosphate  (cytosol)
   Genes: WP_002851288.1 or CJE3_RS06005

4. Enolase (ENO), EC 4.2.1.11
   D-Glycerate 2-phosphate <=> H2O + Phosphoenolpyruvate  (cytosol)
   Genes: 889214.3.769_3.peg

5. Pyruvate Kinase (PYK), EC 2.7.1.40
   ADP + H+ + Phosphoenolpyruvate => ATP + Pyruvate  (cytosol)
   Genes: 889214.3.1350_36.peg

6. L-Lactate Dehydrogenase (LDH_L), EC 1.1.1.27
   L-lactate + NAD+ <=> H+ + NADH + Pyruvate  (cytosol)
   Genes: (WP_002916444.1 or CJE3_RS01035) or (CJE3_RS01035 or WP_002916444.1)

7. phosphoenolpyruvate synthase (PPS), EC 2.7.9.2
   ATP + H2O + Pyruvate => AMP + 2 H+ + Phosphoenolpyruvate + phosphate  (cytosol)
   Genes: CJE3_RS07745

8. Fructose-Bisphosphate Aldolase (FBA), EC 4.1.2.13
   D-Fructose 1,6-bisphosphate <=> Dihydroxyacetone phosphate + Glyceraldehyde 3-phosphate  (cytosol)
   Genes: 889214.3.425_5.peg

9. Triose-Phosphate Isomerase (TPI), EC 5.3.1.1
   Dihydroxyacetone phosphate <=> Glyceraldehyde 3-phosphate  (cytosol)
   Genes: 889214.3.153_45.peg

10. Glyceraldehyde-3-Phosphate Dehydrogenase (GAPD), EC 1.2.1.12, 1.2.1.59
   Glyceraldehyde 3-phosphate + NAD+ + phosphate <=> 3-Phospho-D-glyceroyl phosphate + H+ + NADH  (cytosol)
   Genes: CJE3_RS07670

11. Diphosphoglyceromutase (DPGM), EC 5.4.2.4
   3-Phospho-D-glyceroyl phosphate <=> 2,3-bisphosphonato-D-glycerate(5-) + H+  (cytosol)
   Genes: CJE3_RS07690

12. Phosphoglycerate Kinase (PGK), EC 2.7.2.3
   3-Phospho-D-glycerate + ATP <=> 3-Phospho-D-glyceroyl phosphate + ADP  (cytosol)
   Genes: 889214.3.152_30.peg

13. Fructose-Bisphosphatase (FBP), EC 3.1.3.11
   D-Fructose 1,6-bisphosphate + H2O => D-Fructose 6-phosphate + phosphate  (cytosol)
   Genes: 889214.3.949_8.peg

14. beta-D-Glucose 6-phosphate ketol-isomerase (G6PI3), EC 5.3.1.9
   beta-D-glucose 6-phosphate <=> D-Fructose 6-phosphate  (cytosol)
   Genes: WP_002855462.1 or CJE3_RS06015

15. Glucose-6-Phosphate Isomerase (PGI), EC 5.3.1.9
   D-Glucose 6-phosphate <=> D-Fructose 6-phosphate  (cytosol)
   Genes: 889214.3.494_27.peg

16. pyruvate dehydrogenase (dihydrolipoamide dehydrogenase) (PDHc), EC 1.8.1.4
   dihydrolipoamide + NAD+ => H+ + lipoamide + NADH  (cytosol)
   Genes: CJE3_RS08030

17. Phosphoglycerate Mutase (PGM), EC 5.4.2.1, 5.4.2.11, 5.4.2.12
   D-Glycerate 2-phosphate <=> 3-Phospho-D-glycerate  (cytosol)
   Genes: 889214.3.1578_34.peg

18. Phosphoglucomutase (PGMT), EC 5.4.2.2, 5.4.2.5, 5.4.2.8
   D-Glucose 1-phosphate <=> D-Glucose 6-phosphate  (cytosol)
   Genes: CJE3_RS07690

19. alpha-D-Glucose 6-phosphate ketol-isomerase (G6PI), EC 5.3.1.9
   D-Glucose 6-phosphate <=> beta-D-glucose 6-phosphate  (cytosol)
   Genes: WP_002855462.1 or CJE3_RS06015

20. D-Glyceraldehyde:NAD+ Oxidoreductase Ec:1.2.1.3 (r0392)
   D-Glyceraldehyde + H2O + NAD+ <=> D-glycerate + 2 H+ + NADH  (cytosol)
   Genes: WP_002823713.1